Cardiolipin Biosynthesis CL(i-12:0/i-13:0/19:0/20:0) (SMP0557335)

Organism: Bos taurus
Category: Metabolite Pathway / Metabolic
Propagated by homology from SMP0381980

Description
Cardiolipin (CL) is an important component of the inner mitochondrial membrane where it constitutes about 20% of the total lipid composition. It is essential for the optimal function of numerous enzymes that are involved in mitochondrial energy metabolism (Wikipedia). Cardiolipin biosynthesis occurs mainly in the mitochondria, but there also exists an alternative synthesis route for CDP-diacylglycerol that takes place in the endoplasmic reticulum. This second route may supplement this pathway. All membrane-localized enzymes are coloured dark green in the image. First, dihydroxyacetone phosphate (or glycerone phosphate) from glycolysis is used by the cytosolic enzyme glycerol-3-phosphate dehydrogenase [NAD(+)] to synthesize sn-glycerol 3-phosphate. Second, the mitochondrial outer membrane enzyme glycerol-3-phosphate acyltransferase esterifies an acyl-group to the sn-1 position of sn-glycerol 3-phosphate to form 1-acyl-sn-glycerol 3-phosphate (lysophosphatidic acid or LPA). Third, the enzyme 1-acyl-sn-glycerol-3-phosphate acyltransferase converts LPA into phosphatidic acid (PA or 1,2-diacyl-sn-glycerol 3-phosphate) by esterifying an acyl-group to the sn-2 position of the glycerol backbone. PA is then transferred to the inner mitochondrial membrane to continue cardiolipin synthesis. Fourth, magnesium-dependent phosphatidate cytidylyltransferase catalyzes the conversion of PA into CDP-diacylglycerol. Fifth, CDP-diacylglycerol--glycerol-3-phosphate 3-phosphatidyltransferase synthesizes phosphatidylglycerophosphate (PGP). Sixth, phosphatidylglycerophosphatase and protein-tyrosine phosphatase dephosphorylates PGP to form phosphatidylglycerol (PG). Last, cardiolipin synthase catalyzes the synthesis of cardiolipin by transferring a phosphatidyl group from a second CDP-diacylglycerol to PG. It requires a divalent metal cation cofactor.

Reactions among these elements
1. Dihydroxyacetone phosphate + NADH => Glycerol 3-phosphate + NAD; catalyst: Glycerol-3-phosphate dehydrogenase [NAD(+)], cytoplasmic (GPD1)
2. Isododecanoyl-CoA + Glycerol 3-phosphate => Coenzyme A + LysoPA(i-12:0/0:0); catalyst: Glycerol-3-phosphate acyltransferase
3. LysoPA(i-12:0/0:0) + Isotridecanoyl-CoA => PA(i-12:0/i-13:0) + Coenzyme A; catalyst: 1-Acyl-sn-glycerol-3-phosphate acyltransferase epsilon
4. Cytidine triphosphate + PA(i-12:0/i-13:0) => Pyrophosphate + CDP-DG(i-12:0/i-13:0); catalyst: Phosphatidate cytidylyltransferase 2
5. CDP-DG(i-12:0/i-13:0) + Glycerol 3-phosphate => PGP(i-12:0/i-13:0) + Cytidine monophosphate; catalyst: CDP-diacylglycerol--glycerol-3-phosphate 3-phosphatidyltransferase, mitochondrial

Proteins
Glycerol-3-phosphate dehydrogenase [NAD(+)], cytoplasmic (GPD1, Q5EA88); Glycerol-3-phosphate dehydrogenase [NAD(+)], cytoplasmic (GPD1, Q2HJE6); Phosphatidate cytidylyltransferase 2 (CDS2, A0JNC1); CDP-diacylglycerol--glycerol-3-phosphate 3-phosphatidyltransferase, mitochondrial (PGS1, Q2KJ28); Glycerol-3-phosphate acyltransferase; 1-Acyl-sn-glycerol-3-phosphate acyltransferase epsilon; Phosphatidylglycerophosphatase and protein-tyrosine phosphatase 1; Cardiolipin synthase

Genes in the diagram
GPAM, AGPAT4, PTPMT1, CRLS1

Metabolites
CDP-DG(i-12:0/i-13:0); Coenzyme A; Cytidine monophosphate; Cytidine triphosphate; Dihydroxyacetone phosphate; Glycerol 3-phosphate; Hydrogen Ion; Isododecanoyl-CoA; Isotridecanoyl-CoA; LysoPA(i-12:0/0:0); NAD; NADH; PA(i-12:0/i-13:0); PG(16:0/16:0); PGP(i-12:0/i-13:0); Phosphate; Pyrophosphate; Water

References
PMID 16305752, PMID 16276094, PMID 19393038